Cardiolipin Biosynthesis CL(18:1(9Z)/18:1(9Z)/18:1(11Z)/20:1(11Z)) (SMP0099343, PW100366)

Organism: Drosophila melanogaster
Category: Metabolic

Description:
Cardiolipin (CL) is an important component of the inner mitochondrial membrane where it constitutes about 20% of the total lipid composition. It is essential for the optimal function of numerous enzymes that are involved in mitochondrial energy metabolism (Wikipedia). Cardiolipin biosynthesis occurs mainly in the mitochondria, but there also exists an alternative synthesis route for CDP-diacylglycerol that takes place in the endoplasmic reticulum. This second route may supplement this pathway. All membrane-localized enzymes are coloured dark green in the image. First, dihydroxyacetone phosphate (or glycerone phosphate) from glycolysis is used by the cytosolic enzyme glycerol-3-phosphate dehydrogenase [NAD(+)] to synthesize sn-glycerol 3-phosphate. Second, the mitochondrial outer membrane enzyme glycerol-3-phosphate acyltransferase esterifies an acyl-group to the sn-1 position of sn-glycerol 3-phosphate to form 1-acyl-sn-glycerol 3-phosphate (lysophosphatidic acid or LPA). Third, the enzyme 1-acyl-sn-glycerol-3-phosphate acyltransferase converts LPA into phosphatidic acid (PA or 1,2-diacyl-sn-glycerol 3-phosphate) by esterifying an acyl-group to the sn-2 position of the glycerol backbone. PA is then transferred to the inner mitochondrial membrane to continue cardiolipin synthesis. Fourth, magnesium-dependent phosphatidate cytidylyltransferase catalyzes the conversion of PA into CDP-diacylglycerol. Fifth, CDP-diacylglycerol--glycerol-3-phosphate 3-phosphatidyltransferase synthesizes phosphatidylglycerophosphate (PGP). Sixth, phosphatidylglycerophosphatase and protein-tyrosine phosphatase dephosphorylates PGP to form phosphatidylglycerol (PG). Last, cardiolipin synthase catalyzes the synthesis of cardiolipin by transferring a phosphatidyl group from a second CDP-diacylglycerol to PG. It requires a divalent metal cation cofactor.

Proteins:
Phosphatidate cytidylyltransferase (CdsA-RA, B6IDT4); BcDNA.GH07066 (mino, Q9Y137); 1-acyl-sn-glycerol-3-phosphate acyltransferase (Agpat1, Q9VYJ4); Glycerol-3-phosphate dehydrogenase [NAD(+)], cytoplasmic (Gpdh, Q9VML0); CDP-diacylglycerol--glycerol-3-phosphate 3-phosphatidyltransferase (PL D, Q9VE36); Phosphatidylglycerophosphatase and protein-tyrosine phosphatase 1 (PTPMT1, Q9VCI6); Probable cardiolipin synthase (CMP-forming) (CLS, Q9VBN4)

Metabolites:
CDP-DG(18:1(11Z)/20:1(11Z)); CDP-DG(18:1(9Z)/18:1(9Z)); CL(18:1(9Z)/18:1(9Z)/18:1(11Z)/20:1(11Z)); Coenzyme A; Cytidine monophosphate; Cytidine triphosphate; Dihydroxyacetone phosphate; Glycerol 3-phosphate; Hydrogen Ion; LPA(18:1(9Z)/0:0); NAD; NADH; Oleoyl-CoA; PA(18:1(9Z)/18:1(9Z)); PG(18:1(9Z)/18:1(9Z)); PGP(18:1(9Z)/18:1(9Z)); Phosphate; Pyrophosphate; Water

Steps:
1. NADH + Dihydroxyacetone phosphate + Hydrogen Ion => NAD + Glycerol 3-phosphate; catalysed by Glycerol-3-phosphate dehydrogenase [NAD(+)], cytoplasmic (Gpdh)
2. Oleoyl-CoA + Glycerol 3-phosphate => Coenzyme A + LPA(18:1(9Z)/0:0); catalysed by BcDNA.GH07066 (mino)
3. LPA(18:1(9Z)/0:0) + Oleoyl-CoA => Coenzyme A + PA(18:1(9Z)/18:1(9Z)); catalysed by 1-acyl-sn-glycerol-3-phosphate acyltransferase (Agpat1)
4. Transport: PA(18:1(9Z)/18:1(9Z)) [Mitochondrial Outer Membrane] => PA(18:1(9Z)/18:1(9Z)) [Mitochondrial Inner Membrane]
5. Cytidine triphosphate + PA(18:1(9Z)/18:1(9Z)) => CDP-DG(18:1(9Z)/18:1(9Z)) + Pyrophosphate; catalysed by Phosphatidate cytidylyltransferase (CdsA-RA); EC 2.7.7.41
6. CDP-DG(18:1(9Z)/18:1(9Z)) + Glycerol 3-phosphate => Cytidine monophosphate + PGP(18:1(9Z)/18:1(9Z)); catalysed by CDP-diacylglycerol--glycerol-3-phosphate 3-phosphatidyltransferase (PL D); EC 2.7.8.5
7. Water + PGP(18:1(9Z)/18:1(9Z)) => PG(18:1(9Z)/18:1(9Z)) + Phosphate; catalysed by Phosphatidylglycerophosphatase and protein-tyrosine phosphatase 1 (PTPMT1)
8. PG(18:1(9Z)/18:1(9Z)) + CDP-DG(18:1(11Z)/20:1(11Z)) => Cytidine monophosphate + CL(18:1(9Z)/18:1(9Z)/18:1(11Z)/20:1(11Z)); catalysed by Probable cardiolipin synthase (CMP-forming) (CLS)

Linked pathways:
Glycolysis via Dihydroxyacetone phosphate